Heme and Siroheme Biosynthesis in Aquifex aeolicus VF5
Subsystem of Aquifex_aeolicus_VF5_SEED_model (yw595/SEED), a genome-scale metabolic model of Aquifex aeolicus VF5. It holds 11 reactions and 10 genes.

1. 5-Aminolevulinate hydro-lyase(adding 5-aminolevulinate and, EC 4.2.1.24
   2 5-Aminolevulinate → 2 H2O + H+ + Porphobilinogen  (cytosol)
   Genes: peg.1460

2. Porphobilinogen ammonia-lyase (polymerizing), EC 4.3.1.8
   H2O + 4 Porphobilinogen → 4 NH3 + Hydroxymethylbilane  (cytosol)
   Genes: peg.196

3. Hydroxymethylbilane hydro-lyase(cyclizing), EC 4.2.1.75
   Hydroxymethylbilane ⇌ H2O + UroporphyrinogenIII  (cytosol)
   Genes: peg.1228

4. Uroporphyrinogen-III carboxy-lyase, EC 4.1.1.37
   4 H+ + UroporphyrinogenIII ⇌ 4 CO2 + CoproporphyrinogenIII  (cytosol)
   Genes: peg.242

5. coproporphyrinogen-III:S-adenosyl-L-methionine, EC 1.3.99.22
   2 S-Adenosyl-L-methionine + CoproporphyrinogenIII ⇌ 2 CO2 + 2 L-Methionine + ProtoporphyrinogenIX + 2 5'-Deoxyadenosine  (cytosol)
   Genes: peg.1470

6. Protoporphyrinogen-IX:oxygen oxidoreductase, EC 1.3.3.4
   3 O2 + 2 ProtoporphyrinogenIX ⇌ 6 H2O + 2 Protoporphyrin  (cytosol)
   Genes: peg.1398

7. Protoporphyrin ferro-lyase, EC 4.99.1.1
   Protoporphyrin + Fe2+ ⇌ Heme + 2 H+  (cytosol)
   Genes: peg.661

8. S-Adenosyl-L-methionine:uroporphyrin-III C-methyltransferase, EC 2.1.1.107
   2 S-Adenosyl-L-methionine + UroporphyrinogenIII ⇌ 2 S-Adenosyl-homocysteine + 2 H+ + Precorrin 2  (cytosol)
   Genes: peg.159

9. Uroporphyrinogen I carboxy-lyase, EC 4.1.1.37
   4 H+ + UroporphyrinogenI ⇌ 4 CO2 + CoproporphyrinogenI  (cytosol)
   Genes: peg.242

10. L-glutamate-semialdehyde: NADP+, EC 1.2.1.70
   NADPH + H+ + L-Glutamyl-tRNA-Glu ⇌ NADP + L-Glutamate1-semialdehyde + tRNA-Glu  (cytosol)
   Genes: peg.893

11. (S)-4-Amino-5-oxopentanoate 4,5-aminomutase, EC 5.4.3.8
   5-Aminolevulinate ⇌ L-Glutamate1-semialdehyde  (cytosol)
   Genes: peg.574

Genes: peg.1460, peg.1228, peg.242, peg.196, peg.893, peg.159, peg.661, peg.1398, peg.1470, peg.574